Starch and sucrose metabolism in Homo sapiens
Subsystem of Homo sapiens (matthiaskoenig/cy3sbml), a genome-scale metabolic model of Homo sapiens. It holds 6 reactions and 9 genes.
The model file names no subsystems; reactions are grouped by the subsystem or pathway that their identifiers have in BiGG, VMH, KEGG or MetaCyc, so a group may be only a fragment of its pathway.

reaction | equation | compartment | EC | gene rule | PMID
GLPASE2: Glycogen phosphorylase (amyls -> glc-D) | 7 H2O + glycogen, structure 3 (glycogenin-7[1,4-Glc]) => 7 D-Glucose + Tyr-194 of apo-glycogenin protein (primer for glycogen synthesis) | cytosol | - | PYGL or PYGB or PYGM | -
GGNG: Glycogenin self-glucosylation | 8 UDPglucose + Tyr-194 of apo-glycogenin protein (primer for glycogen synthesis) => 8 UDP + primed glycogenin (glycogenin-8[1,4-Glc]) + 8 H+ | cytosol | - | GYS1 and GYG1 and GYG2 and GYS2 | -
GLGNS1: Glycogen synthase (ggn -> glygn1) | primed glycogenin (glycogenin-8[1,4-Glc]) + 3 UDPglucose => 3 UDP + 3 H+ + glycogen, structure 1 (glycogenin-11[1,4-Glc]) | cytosol | - | GYS1 and GYG1 and GYG2 and GYS2 | -
GLBRAN: 1,4-alpha-glucan branching enzyme (glygn1 -> glygn2) | glycogen, structure 1 (glycogenin-11[1,4-Glc]) => glycogen, structure 2 (glycogenin-1,6-{7[1,4-Glc], 4[1,4-Glc]}) | cytosol | - | GBE1 | -
GLPASE1: Glycogen phosphorylase (glygn2 -> dxtrn) | glycogen, structure 2 (glycogenin-1,6-{7[1,4-Glc], 4[1,4-Glc]}) + 3 Phosphate => 3 D-Glucose 1-phosphate + phosphorylase-limit dextrin (glycogenin-1,6{4[1,4-Glc], 4[1,4-Glc]}) | cytosol | - | PYGL or PYGB or PYGM | -
GLDBRAN: Glycogen debranching enzyme | H2O + phosphorylase-limit dextrin (glycogenin-1,6{4[1,4-Glc], 4[1,4-Glc]}) => glycogen, structure 3 (glycogenin-7[1,4-Glc]) + D-Glucose | cytosol | - | AGL | -